One subsystem of SRR9222366.asm1 (Gibbons-Lab/2021_microbiome_course_data), a genome-scale metabolic model of an organism or community that the file does not name: 11 reactions and 11 genes.
The model file names no subsystems; reactions are grouped by the subsystem or pathway that their identifiers have in BiGG, VMH, KEGG or MetaCyc, so a group may be only a fragment of its pathway.

1. 6PHBG_2
   Cellobiose 6 phosphate C12H21O14P + H2O => D-Glucose 6-phosphate + D-Glucose + 2 H+  (cytosol)
   Genes: k79_48_6 or k79_7783_2

2. Beta-fructofuranosidase
   H2O + Alpha,alpha'-Trehalose 6-phosphate <=> D-Fructose + D-Glucose 6-phosphate  (cytosol)
   Genes: k79_6610_3
   MetaNetX MNXR99591

3. Maltose 6  phosphate glucosidase, EC 3.2.1.122
   H2O + Maltose 6'-phosphate <=> D-Glucose 6-phosphate + D-Glucose  (cytosol)
   Genes: k79_6610_3
   Rhea 20421, 20422; KEGG R00838, R06115; MetaNetX MNXR101336

4. Beta-glucosidase, EC 3.2.1.21, 3.2.1.74
   Cellobiose + H2O <=> 2 D-Glucose  (cytosol)
   Genes: k79_2247_19 or k79_7769_3 or k79_7783_2
   KEGG R00306, R06104; MetaNetX MNXR96241

5. Beta-glucoside kinase
   ATP + Cellobiose + H2O => ADP + D-Glucose 6-phosphate + D-Glucose + H+  (cytosol)
   Genes: k79_5747_3
   MetaNetX MNXR96243

6. Glycogen synthase  ADPGlc   4 units
   4 ADPglucose => 4 ADP + Glycogen 4 units linear glucan + 4 H+  (cytosol)
   Genes: k79_8522_1

7. 1 4 alpha glucan branching enzyme  glyg4n   bglyg4n
   Glycogen 4 units linear glucan => Branching glycogen 4 units  (cytosol)
   Genes: k79_8522_4

8. Glycogen debranching enzyme  bglyg4n   glyg4n
   Branching glycogen 4 units => Glycogen 4 units linear glucan  (cytosol)
   Genes: k79_8792_3

9. Isoamylase
   Branching glycogen 4 units + H2O => Maltotetraose  (cytosol)
   Genes: k79_8792_3

10. Alpha glucosidase, EC 3.2.1.20
   H2O + Maltose => 2 D-Glucose  (cytosol)
   Genes: k79_851_1
   KEGG R00028; MetaNetX MNXR101350

11. MNXR86162
   Maltose + Phosphate => H2O + Maltose 6'-phosphate  (cytosol)
   Genes: k79_1119_1

Subsystem: Starch and sucrose metabolism